GCF_964063415.1_Latilactobacillus_sakei_J33_protein_gapfilled_noO2_appliedMedium (Shinzen31/models_gapfilled): Reactions with no subsystem (part 2 of 2)
Organism: an organism or community that the file does not name
227 reactions and 169 genes.

reaction | equation | compartment | EC | gene rule | PMID
rxn03269_c0: dTDP-6-deoxy-L-mannose:NADP+ 4-oxidoreductase | GDP-L-rhamnose + NADP <-> GDP-4-oxo-L-rhamnose + NADPH + H+ | cytosol | 1.1.1.133 | WP_367294543.1 | -
rxn08668_c0: Glycerophosphodiester phosphodiesterase (Glycerophosphoserine) | Glycerophosphoserine + H2O <-> L-Serine + H+ + Glycerol-3-phosphate | cytosol | 3.1.4.46 | WP_101377643.1 or WP_367294445.1 or WP_016264685.1 | -
rxn09109_c0: Phosphatidylglycerol synthase (n-C14:0) | CDP-1,2-ditetradecanoylglycerol + Glycerol-3-phosphate <-> Phosphatidylglycerophosphate ditetradecanoyl + CMP | cytosol | 2.7.8.5 | WP_011374195.1 | -
rxn33926_c0: Average PG Lipid | 2 d + 2 H2O + CTP + 2 Glycerol-3-phosphate <-> 2 Phosphate + 2 CoA + CMP + Phosphatidylglycerol | cytosol | 2.3.1.15, 2.3.1.51, 2.7.7.41 | - | -
rxn09111_c0: Phosphatidylglycerol synthase (n-C16:0) | Glycerol-3-phosphate + CDP-1,2-dihexadecanoylglycerol <-> Phosphatidylglycerophosphate dihexadecanoyl + CMP | cytosol | 2.7.8.5 | WP_011374195.1 | -
rxn08549_c0: glycerol-3-phosphate acyltransferase (C16:0) | 2 H+ + Glycerol-3-phosphate + Palmitoyl-ACP -> 1-hexadecanoyl-sn-glycerol 3-phosphate + ACP | cytosol | 2.3.1.15 | WP_011374409.1 or WP_016264998.1 | -
rxn09110_c0: Phosphatidylglycerol synthase (n-C14:1) | CDP-1,2-ditetradec-7-enoylglycerol + Glycerol-3-phosphate <-> Phosphatidylglycerophosphate ditetradec-7-enoyl + CMP | cytosol | 2.7.8.5 | WP_011374195.1 | -
rxn09108_c0: Phosphatidylglycerol synthase (n-C12:0) | CDP-1,2-didodecanoylglycerol + Glycerol-3-phosphate <-> Phosphatidylglycerophosphate didodecanoyl + CMP | cytosol | 2.7.8.5 | WP_011374195.1 | -
rxn09114_c0: Phosphatidylglycerol synthase (n-C18:1) | CDP-1,2-dioctadec-11-enoylglycerol + Glycerol-3-phosphate <-> Phosphatidylglycerophosphate dioctadec-11-enoyl + CMP | cytosol | 2.7.8.5 | WP_011374195.1 | -
rxn10262_c0: isopentadecanoyl-CDPdiacylglycerol:sn-glycerol-3-phosphate 3-phosphatidyltransferase | CDP-1,2-diisopentadecanoylglycerol + Glycerol-3-phosphate <-> Diisopentadecanoylphosphatidylglycerophosphate + CMP | cytosol | 2.7.8.5 | WP_011374195.1 | -
rxn10259_c0: isoheptadecanoyl-CDPdiacylglycerol:sn-glycerol-3-phosphate 3-phosphatidyltransferase | CDP-1,2-diisoheptadecanoylglycerol + Glycerol-3-phosphate <-> Diisoheptadecanoylphosphatidylglycerophosphate + CMP | cytosol | 2.7.8.5 | WP_011374195.1 | -
rxn10260_c0: anteisoheptadecanoyl-CDPdiacylglycerol:sn-glycerol-3-phosphate 3-phosphatidyltransferase | Glycerol-3-phosphate + CDP-1,2-dianteisoheptadecanoylglycerol <-> Dianteisoheptadecanoylphosphatidylglycerophosphate + CMP | cytosol | 2.7.8.5 | WP_011374195.1 | -
rxn09112_c0: Phosphatidylglycerol synthase (n-C16:1) | CDP-1,2-dihexadec-9-enoylglycerol + Glycerol-3-phosphate <-> Phosphatidylglycerophosphate dihexadec-9-enoyl + CMP | cytosol | 2.7.8.5 | WP_011374195.1 | -
rxn10263_c0: anteisopentadecanoyl-CDPdiacylglycerol:sn-glycerol-3-phosphate 3-phosphatidyltransferase | Glycerol-3-phosphate + CDP-1,2-dianteisopentadecanoylglycerol <-> Dianteisopentadecanoylphosphatidylglycerophosphate + CMP | cytosol | 2.7.8.5 | WP_011374195.1 | -
rxn10264_c0: isohexadecanoyl-CDPdiacylglycerol:sn-glycerol-3-phosphate 3-phosphatidyltransferase | CDP-1,2-diisohexadecanoylglycerol + Glycerol-3-phosphate <-> Diisohexadecanoylphosphatidylglycerophosphate + CMP | cytosol | 2.7.8.5 | WP_011374195.1 | -
rxn10261_c0: isotetradecanoyl-CDPdiacylglycerol:sn-glycerol-3-phosphate 3-phosphatidyltransferase | Glycerol-3-phosphate + CDP-1,2-diisotetradecanoylglycerol <-> Diisotetradecanoylphosphatidylglycerophosphate + CMP | cytosol | 2.7.8.5 | WP_011374195.1 | -
rxn08309_c0: CDP-diacylglycerol synthetase (n-C16:0) | 1,2-dihexadecanoyl-sn-glycerol 3-phosphate + CTP -> CDP-1,2-dihexadecanoylglycerol + PPi + H+ | cytosol | 2.7.7.41 | WP_016265347.1 | -
rxn10221_c0: anteisoheptadecanoyl-phosphatidate cytidylyltransferase | 1,2-dianteisoheptadecanoyl-sn-glycerol 3-phosphate + CTP -> CDP-1,2-dianteisoheptadecanoylglycerol + PPi + H+ | cytosol | 2.7.7.41 | WP_016265347.1 | -
rxn08792_c0: lactate oxidation | L-Lactate + Ubiquinone-8 -> Pyruvate + Ubiquinol-8 | cytosol | 1.1.2.3 | WP_011374153.1 or WP_011375299.1 | -
rxn08025_c0: Arbutin 6-phosphate glucohydrolase | Arbutin-6P + H2O <-> Quinol + D-glucose-6-phosphate | cytosol | 3.2.1.86 | WP_105300072.1 or WP_367294520.1 | -
rxn00558_c0: D-glucose-6-phosphate aldose-ketose-isomerase | D-glucose-6-phosphate <-> D-fructose-6-phosphate | cytosol | 5.3.1.9 | WP_271894346.1 | -
rxn31649_c0: ATP:D-fructose-6-phosphate 1-phosphotransferase | ATP + D-fructose-6-phosphate -> D-fructose-1,6-bisphosphate + 3 ADP | cytosol | 2.7.1.11 | - | -
rxn00559_c0: D-mannose-6-phosphate aldose-ketose-isomerase | D-mannose-6-phosphate <-> D-fructose-6-phosphate | cytosol | 5.3.1.8 | WP_011374845.1 | -
rxn00265_c0: citrate oxaloacetate-lyase (forming acetate from the pro-S carboxymethyl group of citrate) | Citrate <-> Acetate + Oxaloacetate | cytosol | 4.1.3.6 | WP_076645226.1 or WP_076645224.1 or WP_076645222.1 | -
rxn01103_c0: 3-Phospho-D-glyceroyl phosphate phosphohydrolase | H2O + 1,3-Bisphospho-D-glycerate -> Phosphate + H+ + 3-Phosphoglycerate | cytosol | 3.6.1.7 | WP_016265438.1 | -
rxn10197_c0: TECA4S | 30 UDP-N-acetyl-D-galactosamine + H2O + 30 UDP-glucose <-> tcam + 30 UDP + 30 H+ + 30 UMP | cytosol | - | - | -
rxn05263_c0: minor teichoic acid synthesis (n=30) | 30 H2O + 30 UDP-glucose + 30 UDP-N-acetyl-D-galactosamine <-> 30 UDP + 60 H+ + 30 UMP + tcam | cytosol | - | - | -
rxn07093_c0: N-acetyl-D-galactosamine 6-sulfate 6-sulfohydrolase | H2O -> Sulfate | cytosol | 3.1.6.1, 3.1.6.12, 3.1.6.13 | - | -
rxn08123_c0: anhydrous-N-Acetylmuramyl-tripeptide amidase | 1,6-anhydrous-N-Acetylmuramyl-tripeptide + H2O <-> L-alanine-D-glutamate-meso-2,6-diaminoheptanedioate + 1,6-anhydrous-N-Acetylmuramate | cytosol | - | WP_011374565.1 | -
rxn08073_c0: N-Acetyl-D-glucosamine(anhydrous)N-Acetylmuramyl-tripeptide amidase | N-Acetyl-D-glucosamine(anhydrous)N-Acetylmuramyl-tripeptide + H2O <-> N-Acetyl-D-glucosamine(anhydrous)N-Acetylmuramic acid + L-alanine-D-glutamate-meso-2,6-diaminoheptanedioate | cytosol | - | WP_011374565.1 | -
rxn08076_c0: N-Acetyl-D-glucosamine(anhydrous)N-Acetylmuramyl-tetrapeptide amidase | N-Acetyl-D-glucosamine(anhydrous)N-Acetylmuramyl-tetrapeptide + H2O <-> L-alanine-D-glutamate-meso-2,6-diaminoheptanedioate-D-alanine + N-Acetyl-D-glucosamine(anhydrous)N-Acetylmuramic acid | cytosol | - | WP_011374565.1 | -
rxn08124_c0: anhydrous-N-Acetylmuramyl-tetrapeptide amidase | 1,6-anhydrous-N-Acetylmuramyl-tetrapeptide + H2O <-> L-alanine-D-glutamate-meso-2,6-diaminoheptanedioate-D-alanine + 1,6-anhydrous-N-Acetylmuramate | cytosol | - | WP_011374565.1 | -
rxn12638_c0: methionyl aminopeptidase | gly-pro-L + H2O -> Glycine + L-Proline | cytosol | - | WP_025016244.1 | -
rxn05450_c0: 14-methyl-trans-pentadec-2-enoyl-ACP:NAD+ oxidoreductase (A-specific) | 14-methyl-trans-pentadec-2-enoyl-ACP + NADH + H+ -> 14-methyl-pentadecanoyl-ACP + NAD | cytosol | 1.3.1.0 | WP_016265006.1 | -
rxn10222_c0: isotetradecanoyl-phosphatidate cytidylyltransferase | 1,2-diisotetradecanoyl-sn-glycerol 3-phosphate + CTP -> CDP-1,2-diisotetradecanoylglycerol + PPi + H+ | cytosol | 2.7.7.41 | WP_016265347.1 | -
rxn10224_c0: anteisopentadecanoyl-phosphatidate cytidylyltransferase | 1,2-dianteisopentadecanoyl-sn-glycerol 3-phosphate + CTP -> CDP-1,2-dianteisopentadecanoylglycerol + PPi + H+ | cytosol | 2.7.7.41 | WP_016265347.1 | -
rxn05365_c0: 6-methyl-3-hydroxy-octanoyl-ACP hydro-lyase | 6-methyl-3-hydroxy-octanoyl-ACP <-> H2O + 6-methyl-trans-oct-2-enoyl-ACP | cytosol | 4.2.1.0 | WP_011374525.1 or WP_011374518.1 | -
rxn05434_c0: 6-methyl-trans-oct-2-enoyl-ACP:NAD+ oxidoreductase (A-specific) | 6-methyl-trans-oct-2-enoyl-ACP + NADH + H+ -> 6-methyl-octanoyl-ACP + NAD | cytosol | 1.3.1.0 | WP_016265006.1 | -
rxn10295_c0: isopentadecanoyl-lipoteichoic acid synthesis (n=24), linked, unsubstituted | Diglucosyl-1,2 diisopentadecanoylglycerol + 24 CDPglycerol <-> Isopentadecanoyllipoteichoic acid (n=24), linked, unsubstituted + 24 CMP + 24 H+ | cytosol | 2.7.8.12 | WP_367294568.1 | -
rxn10313_c0: isopentadecanoyl-lipoteichoic acid synthesis (n=24), linked, N-acetylglucosamine substituted | 24 UDP-N-acetylglucosamine + Isopentadecanoyllipoteichoic acid (n=24), linked, unsubstituted <-> Isopentadecanoyllipoteichoic acid (n=24), linked, N-acetyl-D-glucosamine + 24 UDP | cytosol | 2.7.8.- | WP_367294592.1 | -
rxn00909_c0: methylenetetrahydrofolate reductase 1 (MTHFR1) | FADH2 + 5-10-Methylenetetrahydrofolate <-> FAD + 5-Methyltetrahydrofolate | cytosol | 1.5.1.20, 1.7.99.5 | - | -
rxn05460_c0: 3-Oxooctodecanoyl-ACP:malonyl-[acyl-carrier-protein] C-acyltransferase (decarboxylating) | hexadecanoyl-acp + Malonyl-acyl-carrierprotein- -> 3-Oxooctodecanoyl-ACP + CO2 + ACP | cytosol | 2.3.1.0 | WP_025015824.1 | -
rxn05461_c0: 3-Hydroxyoctodecanoyl-ACP:NADP+ oxidoreductase | NADPH + H+ + 3-Oxooctodecanoyl-ACP <-> NADP + 3-Hydroxyoctodecanoyl-ACP | cytosol | 1.1.1.0 | WP_016265000.1 | -
rxn05462_c0: trans-Octodec-2-enoyl-ACP hydro-lyase | 3-Hydroxyoctodecanoyl-ACP <-> trans-Octodec-2-enoyl-ACP + H2O | cytosol | 4.2.1.0 | WP_011374525.1 or WP_011374518.1 | -
rxn04675_c0: menaquinone biosynthesis protein-related | 2-Oxoglutarate + H+ + Isochorismate -> SHCHC + CO2 + Pyruvate | cytosol | 2.5.1.64, 4.1.1.71, 4.1.3.- | - | -
rxn05433_c0: 4-methyl-trans-hex-2-enoyl-ACP:NAD+ oxidoreductase (A-specific) | 4-methyl-trans-hex-2-enoyl-ACP + NADH + H+ -> 4-methyl-hexanoyl-ACP + NAD | cytosol | 1.3.1.0 | WP_016265006.1 | -
rxn05444_c0: 15-methyl-trans-hexa-dec-2-enoyl-ACP:NAD+ oxidoreductase (A-specific) | 15-methyl-trans-hexa-dec-2-enoyl-ACP + NADH + H+ -> 15-methyl-hexa-decanoyl-ACP + NAD | cytosol | 1.3.1.0 | WP_016265006.1 | -
rxn05294_c0: DNA synthesis | 0.516638 dATP + 0.516638 dGTP + 0.516638 dCTP + 0.516638 TTP -> DNA + 2.06655 PPi | cytosol | - | (WP_016265142.1 and WP_011373719.1 and (WP_076632032.1 or WP_011373726.1) and WP_367294497.1 and WP_016265452.1 and WP_076645129.1 and WP_094365902.1 and WP_011374717.1 and WP_016264861.1 and WP_025015735.1 and WP_076645812.1 and WP_025015753.1 and WP_016264311.1 and WP_061827164.1 and WP_025016439.1 and WP_025016437.1) or WP_367294486.1 or WP_101377982.1 | -
rxn11296_c0: DNA biosynthesis | 32.3 dTMP + 337.2 ATP + 17.7 dCMP + 32.3 dAMP + 17.7 dGMP <-> 100 DNA + 337.2 ADP + 337.2 Phosphate | cytosol | - | - | -
rxn05449_c0: 12-methyl-trans-tridec-2-enoyl-ACP:NAD+ oxidoreductase (A-specific) | 12-methyl-trans-tridec-2-enoyl-ACP + NADH + H+ -> 12-methyl-tridecanoyl-ACP + NAD | cytosol | 1.3.1.0 | WP_016265006.1 | -
rxn08306_c0: CDP-diacylglycerol synthetase (n-C12:0) | 1,2-didodecanoyl-sn-glycerol 3-phosphate + CTP -> PPi + H+ + CDP-1,2-didodecanoylglycerol | cytosol | 2.7.7.41 | WP_016265347.1 | -
rxn07977_c0: 3-hydroxyacyl-[acyl-carrier-protein] dehydratase (n-C14:1) | (R)-3-hydroxy-cis-myristol-7-eoyl-[acyl-carrier protein] <-> trans-3-cis-7-myristoleoyl-[acyl-carrier protein] + H2O | cytosol | 4.2.1.61 | WP_011374525.1 or WP_011374518.1 | -
rxn05295_c0: mRNA synthesis | 0.524959 ATP + 0.647183 GTP + 0.398729 CTP + 0.430787 UTP -> mRNA + 2.00166 PPi | cytosol | - | (WP_035147345.1 or WP_025015999.1) and WP_011375565.1 and WP_035144704.1 and WP_011374586.1 and WP_011373791.1 and WP_011375430.1 and (WP_035147345.1 or WP_025015999.1) and WP_011374948.1 and WP_011373790.1 | -
rxn10192_c0: CDP-glycerol:poly(glycerophosphate) glycerophosphotransferase | N-Acetyl-beta-D-mannosaminyl-1,4-N-acetyl-D- glucosaminyldiphosphoundecaprenol + 45 CDPglycerol <-> 45 CMP + 45 H+ + Prenol-45n teichoic acid | cytosol | 2.7.8.12 | WP_367294568.1 | -
rxn10193_c0: Poly(glycerol-phosphate) alpha-glucosyltransferase | 45 UDP-glucose + Prenol-45n teichoic acid <-> Prenol-45n teichoic acid-glucose substituted + 45 UDP | cytosol | 2.4.1.52 | WP_367294566.1 | -
rxn05390_c0: 7-methyl-3-hydroxy-octanoyl-ACP hydro-lyase | 7-methyl-3-hydroxy-octanoyl-ACP <-> H2O + 7-methyl-trans-oct-2-enoyl-ACP | cytosol | 4.2.1.0 | WP_011374525.1 or WP_011374518.1 | -
rxn05440_c0: 7-methyl-trans-oct-2-enoyl-ACP:NAD+ oxidoreductase (A-specific) | 7-methyl-trans-oct-2-enoyl-ACP + NADH + H+ -> 7-methyl-octanoyl-ACP + NAD | cytosol | 1.3.1.0 | WP_016265006.1 | -
rxn08312_c0: CDP-diacylglycerol synthetase (n-C18:1) | 1,2-dioctadec-11-enoyl-sn-glycerol 3-phosphate + CTP -> PPi + H+ + CDP-1,2-dioctadec-11-enoylglycerol | cytosol | 2.7.7.41 | WP_016265347.1 | -
rxn31599_c0: Nucleic acid synthesis c | 0.246 ATP + 0.239 GTP + 0.259 CTP + 0.258 UTP + 0.254 dATP + 0.246 dGTP + 0.268 dCTP + 0.259 TTP <-> Nucleic_acids | cytosol | - | - | -
rxn05447_c0: 8-methyl-trans-non-2-enoyl-ACP:NAD+ oxidoreductase (A-specific) | 8-methyl-trans-non-2-enoyl-ACP + NADH + H+ -> 8-methyl-nonanoyl-ACP + NAD | cytosol | 1.3.1.0 | WP_016265006.1 | -
rxn01241_c0: Dihydrolipoamide:NAD+ oxidoreductase | NAD + Dihydrolipoamide <-> NADH + H+ + Lipoamide | cytosol | 1.8.1.4 | WP_076645143.1 | -
rxn08898_c0: murein D,D-endopeptidase (murein4px4px4p) (periplasm) | three disacharide linked murein units (tetrapeptide crosslinked tetrapeptide (A2pm->D-ala) & tetrapeptide corsslinked tetrapeptide (A2pm->D-ala)) (middle of chain) + H2O <-> three disacharide linked murein units (tetrapeptide crosslinked tetrapeptide (A2pm->D-ala), one uncrosslinked tetrapaptide) (middle of chain) | cytosol | - | WP_226474491.1 | -
rxn08310_c0: CDP-diacylglycerol synthetase (n-C16:1) | 1,2-dihexadec-9-enoyl-sn-glycerol 3-phosphate + CTP -> PPi + H+ + CDP-1,2-dihexadec-9-enoylglycerol | cytosol | 2.7.7.41 | WP_016265347.1 | -
rxn10060_c0: NAD kinase (dTTP) | NAD + TTP -> NADP + H+ + dTDP | cytosol | 2.7.1.23 | WP_011375135.1 | -
rxn09562_c0: guanylate kinase (GMP:dATP) | H+ + dATP + GMP <-> GDP + dADP | cytosol | - | WP_011374394.1 | -
rxn05442_c0: 11-methyl-trans-dodec-2-enoyl-ACP:NAD+ oxidoreductase (A-specific) | 11-methyl-trans-dodec-2-enoyl-ACP + NADH + H+ -> 11-methyl-dodecanoyl-ACP + NAD | cytosol | 1.3.1.0 | WP_016265006.1 | -
rxn09010_c0: 5'-nucleotidase (dIMP) | H2O + dIMP -> Phosphate + Deoxyinosine | cytosol | 3.1.3.5 | WP_367294433.1 | -
rxn10289_c0: palmitoyl-lipoteichoic acid synthesis (n=24), linked, unsubstituted | Diglucosyl-1,2 dipalmitoylglycerol + 24 CDPglycerol <-> 24 CMP + 24 H+ + Palmitoyllipoteichoic acid (n=24), linked, unsubstituted | cytosol | 2.7.8.12 | WP_367294568.1 | -
rxn10307_c0: palmitoyl-lipoteichoic acid synthesis (n=24), linked, N-acetylglucosamine substituted | Palmitoyllipoteichoic acid (n=24), linked, unsubstituted + 24 UDP-N-acetylglucosamine <-> Palmitoyllipoteichoic acid (n=24), linked, N-acetyl-D-glucosamine + 24 UDP | cytosol | 2.7.8.- | WP_367294592.1 | -
rxn10298_c0: palmitoyl-lipoteichoic acid synthesis (n=24), linked, glucose substituted | 24 UDP-glucose + Palmitoyllipoteichoic acid (n=24), linked, unsubstituted <-> Palmitoyllipoteichoic acid (n=24), linked, glucose substituted + 24 UDP | cytosol | 2.4.1.52 | WP_367294566.1 | -
rxn10296_c0: anteisopentadecanoyl-lipoteichoic acid synthesis (n=24), linked, unsubstituted | Diglucosyl-1,2 dianteisopentadecanoylglycerol + 24 CDPglycerol <-> 24 CMP + 24 H+ + Anteisopentadecanoyllipoteichoic acid (n=24), linked, unsubstituted | cytosol | 2.7.8.12 | WP_367294568.1 | -
rxn10314_c0: anteisopentadecanoyl-lipoteichoic acid synthesis (n=24), linked, N-acetylglucosamine substituted | 24 UDP-N-acetylglucosamine + Anteisopentadecanoyllipoteichoic acid (n=24), linked, unsubstituted <-> Anteisopentadecanoyllipoteichoic acid (n=24), linked, N-acetyl-D-glucosamine + 24 UDP | cytosol | 2.7.8.- | WP_367294592.1 | -
rxn05377_c0: 12-methyl-3-hydroxy-tetra-decanoyl-ACP hydro-lyase | 12-methyl-3-hydroxy-tetra-decanoyl-ACP <-> H2O + 12-methyl-trans-tetra-dec-2-enoyl-ACP | cytosol | 4.2.1.0 | WP_011374525.1 or WP_011374518.1 | -
rxn05437_c0: 12-methyl-trans-tetra-dec-2-enoyl-ACP:NAD+ oxidoreductase (A-specific) | 12-methyl-trans-tetra-dec-2-enoyl-ACP + NADH + H+ -> 12-methyl-tetra-decanoyl-ACP + NAD | cytosol | 1.3.1.0 | WP_016265006.1 | -
rxn10223_c0: isopentadecanoyl-phosphatidate cytidylyltransferase | 1,2-diisopentadecanoyl-sn-glycerol 3-phosphate + CTP -> PPi + H+ + CDP-1,2-diisopentadecanoylglycerol | cytosol | 2.7.7.41 | WP_016265347.1 | -
rxn10220_c0: isoheptadecanoyl-phosphatidate cytidylyltransferase | 1,2-diisoheptadecanoyl-sn-glycerol 3-phosphate + CTP -> PPi + H+ + CDP-1,2-diisoheptadecanoylglycerol | cytosol | 2.7.7.41 | WP_016265347.1 | -
rxn04132_c0: rxn04132 | H2O + 5-Hydroxyisourate -> (R)-Allantoin + CO2 + H+ | cytosol | - | - | -
rxn05394_c0: 9-methyl-3-hydroxy-decanoyl-ACP hydro-lyase | 9-methyl-3-hydroxy-decanoyl-ACP <-> H2O + 9-methyl-trans-dec-2-enoyl-ACP | cytosol | 4.2.1.0 | WP_011374525.1 or WP_011374518.1 | -
rxn05441_c0: 9-methyl-trans-dec-2-enoyl-ACP:NAD+ oxidoreductase (A-specific) | 9-methyl-trans-dec-2-enoyl-ACP + NADH + H+ -> 9-methyl-decanoyl-ACP + NAD | cytosol | 1.3.1.0 | WP_016265006.1 | -
rxn05438_c0: 14-methyl-trans-hexa-dec-2-enoyl-ACP:NAD+ oxidoreductase (A-specific) | 14-methyl-trans-hexa-dec-2-enoyl-ACP + NADH + H+ -> 14-methyl-hexa-decanoyl-ACP + NAD | cytosol | 1.3.1.0 | WP_016265006.1 | -
rxn23589_c0: RXN-13329 | Glyoxalate + NH3 -> Iminoglycine + H2O | cytosol | - | - | -
rxn00547_c0: ATP:D-fructose 6-phosphotransferase | ATP + D-Fructose -> ADP + H+ + D-fructose-6-phosphate | cytosol | 2.7.1.1, 2.7.1.4 | WP_016265734.1 or WP_076645158.1 | -
rxn10282_c0: stearoyl-UDP-glucosyltransferase (monoglucosyl) | 1,2-Diacyl-sn-glycerol dioctadecanoyl + UDP-glucose <-> UDP + Monoglucosyl-1,2 distearoylglycerol | cytosol | - | - | -
rxn10273_c0: stearoyl-UDP-glucosyltransferase (diglucosyl) | UDP-glucose + Monoglucosyl-1,2 distearoylglycerol <-> UDP + Diglucosyl-1,2 distearoylglycerol | cytosol | - | - | -
rxn10291_c0: stearoyl-lipoteichoic acid synthesis (n=24), linked, unsubstituted | 24 CDPglycerol + Diglucosyl-1,2 distearoylglycerol <-> 24 CMP + 24 H+ + Stearoyllipoteichoic acid (n=24), linked, unsubstituted | cytosol | 2.7.8.12 | WP_367294568.1 | -
rxn10300_c0: stearoyl-lipoteichoic acid synthesis (n=24), linked, glucose substituted | Stearoyllipoteichoic acid (n=24), linked, unsubstituted + 24 UDP-glucose <-> Stearoyllipoteichoic acid (n=24), linked, glucose substituted + 24 UDP | cytosol | 2.4.1.52 | WP_367294566.1 | -
rxn10309_c0: stearoyl-lipoteichoic acid synthesis (n=24), linked, N-acetylglucosamine substituted | 24 UDP-N-acetylglucosamine + Stearoyllipoteichoic acid (n=24), linked, unsubstituted <-> Stearoyllipoteichoic acid (n=24), linked, N-acetyl-D-glucosamine + 24 UDP | cytosol | 2.7.8.- | WP_367294592.1 | -
rxn08502_e0: enterobactin Fe(III) binding (spontaneous) | Enterobactin + fe3 -> Fe-enterochlin | extracellular space | - | - | -
rxn02898_c0: O-Succinylbenzoyl-CoA 1,4-dihydroxy-2-naphthoate-lyase | Succinylbenzoyl-CoA -> CoA + 1-4-Dihydroxy-2-naphthoate | cytosol | 4.1.3.36 | - | -
rxn31476_c0: R05617_c | 37 1-4-Dihydroxy-2-naphthoate + 14 Farnesylfarnesylgeraniol <-> 27 CO2 + 14 PPi + 135 H+ + 47 2dmmq7 | cytosol | - | - | -
rxn00137_c0: Adenosine 3',5'-bisphosphate 3'-phosphohydrolase | H2O + Adenosine 3-5-bisphosphate -> Phosphate + AMP | cytosol | 3.1.3.7 | - | -
rxn05402_c0: 13-methyl-3-hydroxy-tetra-decanoyl-ACP hydro-lyase | 13-methyl-3-hydroxy-tetra-decanoyl-ACP <-> H2O + 13-methyl-trans-tetra-dec-2-enoyl-ACP | cytosol | 4.2.1.0 | WP_011374525.1 or WP_011374518.1 | -
rxn05443_c0: 13-methyl-trans-tetra-dec-2-enoyl-ACP:NAD+ oxidoreductase (A-specific) | 13-methyl-trans-tetra-dec-2-enoyl-ACP + NADH + H+ -> 13-methyl-tetra-decanoyl-ACP + NAD | cytosol | 1.3.1.0 | WP_016265006.1 | -
rxn05436_c0: 10-methyl-trans-dodec-2-enoyl-ACP:NAD+ oxidoreductase (A-specific) | 10-methyl-trans-dodec-2-enoyl-ACP + NADH + H+ -> 10-methyl-dodecanoyl-ACP + NAD | cytosol | 1.3.1.0 | WP_016265006.1 | -
rxn05882_c0: 2-oxo-acid carboxy-lyase (aldehyde-forming) | H+ + 2-Oxo acid <-> CO2 + RCHO | cytosol | 4.1.1.1 | - | -
rxn07980_c0: 3-hydroxyacyl-[acyl-carrier-protein] dehydratase (n-C18:1) | (R)-3-hydroxy-cis-vacc-11-enoyl-[acyl-carrier protein] <-> trans-3-cis-11-vacceoyl-[acyl-carrier protein] + H2O | cytosol | 4.2.1.61 | WP_011374525.1 or WP_011374518.1 | -
rxn08669_c0: Glycerophosphodiester phosphodiesterase (Glycerophosphoglycerol) | Glycerophosphoglycerol + H2O -> H+ + Glycerol-3-phosphate + Glycerol | cytosol | 3.1.4.46 | WP_101377643.1 or WP_367294445.1 or WP_016264685.1 | -
rxn05445_c0: 4-methyl-trans-pent-2-enoyl-ACP:NAD+ oxidoreductase (A-specific) | 4-methyl-trans-pent-2-enoyl-ACP + NADH + H+ -> 4-methyl-pentanoyl-ACP + NAD | cytosol | 1.3.1.0 | WP_016265006.1 | -
rxn05017_c0: acyl-CoA:malonyl-CoA C-acyltransferase (decarboxylating, oxoacyl- | Dihydromonacolin L -> 11 NADPH + S-Adenosyl-L-methionine + Acetyl-CoA + 10 H+ + 8 Malonyl-CoA | cytosol | 2.3.1.161 | - | -
rxn06673_c0: Acetyl-CoA:carbon-dioxide ligase (ADP-forming) | Acetyl-CoA + Carboxybiotin-carboxyl-carrier protein -> Malonyl-CoA + Holo-[carboxylase] | cytosol | 6.4.1.2 | WP_016265005.1 and WP_016265004.1 | -
rxn06672_c0: biotin-carboxyl-carrier-protein:carbon-dioxide ligase (ADP-forming) | ATP + H2CO3 + Holo-[carboxylase] -> ADP + Phosphate + H+ + Carboxybiotin-carboxyl-carrier protein | cytosol | 6.3.4.14 | WP_016265002.1 and WP_076632154.1 and WP_367294477.1 | -
rxn01133_c0: Acetyl-CoA:maltose O-acetyltransferase | Maltose + Acetyl-CoA -> CoA + Acetyl-maltose | cytosol | 2.3.1.79 | WP_016264346.1 | -
rxn10106_c0: Fatty acid oxidation (octadecanoate) | 8 NADH + PPi + AMP + 9 Acetyl-CoA + 9 H+ + 8 FADH2 -> 8 H2O + ATP + 8 NAD + 9 CoA + 8 FAD + ocdca | cytosol | - | - | -
rxn33899_c0: Lumped Palmitate (16:0) Synthesis | 7 ATP + 14 NADPH + 8 Acetyl-CoA + 14 H+ <-> 6 H2O + 14 NADP + 7 ADP + 7 Phosphate + 8 CoA + d | cytosol | - | - | -
rxn10290_c0: myristoyl-lipoteichoic acid synthesis (n=24), linked, unsubstituted | Diglucosyl-1,2 dimyristoylglycerol + 24 CDPglycerol <-> 24 CMP + 24 H+ + Myristoyllipoteichoic acid (n=24), linked, unsubstituted | cytosol | 2.7.8.12 | WP_367294568.1 | -
rxn10299_c0: myristoyl-lipoteichoic acid synthesis (n=24), linked, glucose substituted | Myristoyllipoteichoic acid (n=24), linked, unsubstituted + 24 UDP-glucose <-> Myristoyllipoteichoic acid (n=24), linked, glucose substituted + 24 UDP | cytosol | 2.4.1.52 | WP_367294566.1 | -
rxn10308_c0: myristoyl-lipoteichoic acid synthesis (n=24), linked, N-acetylglucosamine substituted | 24 UDP-N-acetylglucosamine + Myristoyllipoteichoic acid (n=24), linked, unsubstituted <-> Myristoyllipoteichoic acid (n=24), linked, N-acetyl-D-glucosamine + 24 UDP | cytosol | 2.7.8.- | WP_367294592.1 | -
rxn47121_c0 | UTP + Deoxyadenosine <-> UDP + H+ + dAMP | cytosol | - | - | -
rxn00608_c0: 6-phospho-beta-D-glucosyl-(1->4)-D-glucose 6-phosphoglucohydrolase | H2O + cellobiose 6-phoshate -> D-Glucose + D-glucose-6-phosphate | cytosol | 3.2.1.86 | WP_105300072.1 or WP_367294520.1 | -
rxn05439_c0: 5-methyl-trans-hex-2-enoyl-ACP:NAD+ oxidoreductase (A-specific) | 5-methyl-trans-hex-2-enoyl-ACP + NADH + H+ -> 5-methyl-hexanoyl-ACP + NAD | cytosol | 1.3.1.0 | WP_016265006.1 | -
rxn09992_c0: 6-phospho-beta-glucosidase | H2O + Salicin-6P -> D-glucose-6-phosphate + Saligenin | cytosol | - | WP_105300072.1 or WP_367294520.1 | -
rxn08308_c0: CDP-diacylglycerol synthetase (n-C14:1) | 1,2-ditetradec-7-enoyl-sn-glycerol 3-phosphate + CTP -> PPi + H+ + CDP-1,2-ditetradec-7-enoylglycerol | cytosol | 2.7.7.41 | WP_016265347.1 | -
rxn12643_c0: aminopeptidase | Ala-Leu + H2O -> L-Alanine + L-Leucine | cytosol | 3.4.13.18 | WP_025016244.1 | -
rxn08307_c0: CDP-diacylglycerol synthetase (n-C14:0) | 1,2-ditetradecanoyl-sn-glycerol 3-phosphate + CTP -> PPi + H+ + CDP-1,2-ditetradecanoylglycerol | cytosol | 2.7.7.41 | WP_016265347.1 | -
rxn10225_c0: isohexadecanoyl-phosphatidate cytidylyltransferase | 1,2-diisohexadecanoyl-sn-glycerol 3-phosphate + CTP -> PPi + H+ + CDP-1,2-diisohexadecanoylglycerol | cytosol | 2.7.7.41 | WP_016265347.1 | -
rxn03409_c0: Undecaprenyl-diphospho-N-acetylmuramoyl-(N-acetylglucosamine)- | ATP + NH3 + Undecaprenyl-diphospho-N-acetylmuramoyl--N-acetylglucosamine-L-ala-D-glu-meso-2-6-diaminopimeloyl-D-ala-D-ala -> Undecaprenyl-diphospho-N-acetylmuramoyl-(N-acetylglucosamine)-L-alanyl-D-glutaminyl-meso-2,6-diaminopimeloyl-D-alanyl-D-alanine + ADP + Phosphate + H+ | cytosol | 6.3.1.2 | WP_016265390.1 | -
rxn05448_c0: 10-methyl-trans-undec-2-enoyl-ACP:NAD+ oxidoreductase (A-specific) | 10-methyl-trans-undec-2-enoyl-ACP + NADH + H+ -> 10-methyl-undecanoyl-ACP + NAD | cytosol | 1.3.1.0 | WP_016265006.1 | -
rxn10052_c0: adenylate kinase (Inorganic triphosphate) | Triphosphate + AMP <-> ADP + PPi | cytosol | - | WP_011375434.1 | -